A KEGG organism pathway
Organism: Candidatus Mycobacterium wuenschmannii (Prokaryotes > Bacteria > Actinomycetota > Mycobacterium) (part 1 of 2)
Genes are placed on KEGG's reference pathway by orthology. The organism may not use every step.

## Reaction sequence 1
1. beta-D-Glucose 6-phosphate <=> D-Glucono-1,5-lactone 6-phosphate. beta-D-Glucose 6-phosphate + NADP+ <=> D-Glucono-1,5-lactone 6-phosphate + NADPH + H+ (R02736, EC 1.1.1.363, 1.1.1.49). Catalysed by glucose-6-phosphate 1-dehydrogenase: zwf (PT015_03925), zwf (PT015_04050), PT015_11640. Alternatively: beta-D-Glucose 6-phosphate + NAD+ <=> D-Glucono-1,5-lactone 6-phosphate + NADH + H+ (R10907, EC 1.1.1.363). Catalysed by glucose-6-phosphate 1-dehydrogenase: zwf, PT015_11640.
2. D-Glucono-1,5-lactone 6-phosphate <=> 6-Phospho-D-gluconate. D-Glucono-1,5-lactone 6-phosphate + H2O <=> 6-Phospho-D-gluconate (R02035, EC 3.1.1.31). Catalysed by 6-phosphogluconolactonase: pgl (PT015_03915).
3. 6-Phospho-D-gluconate <=> D-Ribulose 5-phosphate. 6-Phospho-D-gluconate + NADP+ <=> D-Ribulose 5-phosphate + CO2 + NADPH + H+ (R01528, EC 1.1.1.44). Catalysed by 6-phosphogluconate dehydrogenase: gndA (PT015_05730), gnd (PT015_11635). Alternatively: 6-Phospho-D-gluconate + NAD+ <=> D-Ribulose 5-phosphate + CO2 + NADH + H+ (R10221, EC 1.1.1.343). Catalysed by 6-phosphogluconate dehydrogenase: gndA, gnd.
4. D-Ribulose 5-phosphate <=> D-Xylulose 5-phosphate (R01529, EC 5.1.3.1). Catalysed by ribulose-phosphate 3-epimerase: rpe (PT015_03735).
5. From the product of step 3: D-Ribulose 5-phosphate <=> D-Ribose 5-phosphate. D-Ribose 5-phosphate <=> D-Ribulose 5-phosphate (R01056, EC 5.3.1.6). Catalysed by ribose 5-phosphate isomerase B: PT015_08750.
6. D-Ribose 5-phosphate + D-Xylulose 5-phosphate <=> Sedoheptulose 7-phosphate + D-Glyceraldehyde 3-phosphate. Sedoheptulose 7-phosphate + D-Glyceraldehyde 3-phosphate <=> D-Ribose 5-phosphate + D-Xylulose 5-phosphate (R01641, EC 2.2.1.1). Catalysed by transketolase: tkt (PT015_03935).
7. Sedoheptulose 7-phosphate + D-Glyceraldehyde 3-phosphate <=> D-Erythrose 4-phosphate + D-Fructose 6-phosphate (R08575, EC 2.2.1.2). Catalysed by transaldolase: tal (PT015_03930).
8. D-Erythrose 4-phosphate + D-Xylulose 5-phosphate <=> D-Fructose 6-phosphate + D-Glyceraldehyde 3-phosphate. D-Fructose 6-phosphate + D-Glyceraldehyde 3-phosphate <=> D-Erythrose 4-phosphate + D-Xylulose 5-phosphate (R01067, EC 2.2.1.1). Catalysed by transketolase: tkt.
9. D-Fructose 6-phosphate <=> alpha-D-Glucose 6-phosphate. alpha-D-Glucose 6-phosphate <=> D-Fructose 6-phosphate (R13199, EC 5.3.1.9). Catalysed by glucose-6-phosphate isomerase: pgi (PT015_12900).
10. alpha-D-Glucose 6-phosphate <=> beta-D-Glucose 6-phosphate (R02739, EC 5.3.1.9). Catalysed by glucose-6-phosphate isomerase: pgi.

## Reaction sequence 2 (genes listed for only part of it)
1. trans-Cinnamate <=> cis-3-(3-Carboxyethenyl)-3,5-cyclohexadiene-1,2-diol. trans-Cinnamate + Oxygen + NADH + H+ <=> cis-3-(3-Carboxyethenyl)-3,5-cyclohexadiene-1,2-diol + NAD+ (R06783, EC 1.14.12.19). Catalysed by 3-phenylpropionate/trans-cinnamate dioxygenase ferredoxin reductase component: PT015_05840, PT015_13185.
2. cis-3-(3-Carboxyethenyl)-3,5-cyclohexadiene-1,2-diol <=> trans-2,3-Dihydroxycinnamate. Reaction R06785. No gene is listed for this step.
3. From the substrate of step 1: trans-Cinnamate => trans-3-Hydroxycinnamate. Reaction R06781. No gene is listed for this step.
4. trans-3-Hydroxycinnamate <=> trans-2,3-Dihydroxycinnamate. trans-3-Hydroxycinnamate + Oxygen + NADH + H+ <=> trans-2,3-Dihydroxycinnamate + H2O + NAD+ (R06787, EC 1.14.13.127). Catalysed by 3-(3-hydroxy-phenyl)propionate hydroxylase: PT015_00110, PT015_14325.
5. trans-2,3-Dihydroxycinnamate <=> 2-Hydroxy-6-ketononatrienedioate. trans-2,3-Dihydroxycinnamate + Oxygen <=> 2-Hydroxy-6-ketononatrienedioate (R06788, EC 1.13.11.16). Catalysed by 2,3-dihydroxyphenylpropionate 1,2-dioxygenase: PT015_14320.
6. 2-Hydroxy-6-ketononatrienedioate <=> 2-Hydroxy-2,4-pentadienoate. 2-Hydroxy-6-ketononatrienedioate + H2O <=> 2-Hydroxy-2,4-pentadienoate + Fumarate (R06789, EC 3.7.1.14). Catalysed by 2-hydroxy-6-oxonona-2,4-dienedioate hydrolase: PT015_14005, PT015_14330.
7. 2-Hydroxy-2,4-pentadienoate <=> 4-Hydroxy-2-oxopentanoate. 2-Hydroxy-2,4-pentadienoate + H2O <=> 4-Hydroxy-2-oxopentanoate (R02601, EC 4.2.1.80). Catalysed by 2-keto-4-pentenoate hydratase: PT015_15360.
8. 4-Hydroxy-2-oxopentanoate <=> Acetaldehyde. Acetaldehyde + Pyruvate <=> 4-Hydroxy-2-oxopentanoate (R00750, EC 4.1.3.39). Catalysed by 4-hydroxy 2-oxovalerate aldolase: dmpG (PT015_15350).
9. Acetaldehyde <=> Acetyl-CoA. Acetaldehyde + CoA + NAD+ <=> Acetyl-CoA + NADH + H+ (R00228, EC 1.2.1.10). Catalysed by acetaldehyde dehydrogenase: PT015_15355.

## Reaction sequence 3 (genes listed for only part of it)
1. Oxaloacetate + Propanoyl-CoA <=> 2-Methylcitrate. Reaction R00931. No gene is listed for this step.
2. 2-Methylcitrate <=> 2-Methyl-trans-aconitate. Reaction R11263. No gene is listed for this step.
3. 2-Methyl-trans-aconitate <=> (Z)-But-2-ene-1,2,3-tricarboxylate. Reaction R11264. No gene is listed for this step.
* Alternative to steps 2-3: 2-Methylcitrate <=> (Z)-But-2-ene-1,2,3-tricarboxylate. 2-Methylcitrate <=> (Z)-But-2-ene-1,2,3-tricarboxylate + H2O (R04424, EC 4.2.1.79). Catalysed by 2-methylcitrate dehydratase: PT015_01735, PT015_11575.
4. (Z)-But-2-ene-1,2,3-tricarboxylate <=> (2S,3R)-3-Hydroxybutane-1,2,3-tricarboxylate. (2S,3R)-3-Hydroxybutane-1,2,3-tricarboxylate <=> (Z)-But-2-ene-1,2,3-tricarboxylate + H2O (R04425, EC 4.2.1.99). Catalysed by aconitate hydratase A / 2-methylisocitrate dehydratase: acnA (PT015_04100).
5. (2S,3R)-3-Hydroxybutane-1,2,3-tricarboxylate <=> Succinate. (2S,3R)-3-Hydroxybutane-1,2,3-tricarboxylate <=> Pyruvate + Succinate (R00409, EC 4.1.3.30). Catalysed by isocitrate/methylisocitrate lyase: aceA (PT015_20975), aceA (PT015_24470); methylisocitrate lyase: prpB (PT015_11570).
6. Succinate <=> Fumarate. Quinone + Succinate <=> Hydroquinone + Fumarate (R02164, EC 1.3.5.1). Catalysed by succinate dehydrogenase flavoprotein subunit: PT015_19640, sdhA (PT015_23470); succinate dehydrogenase iron-sulfur subunit: PT015_19635, PT015_23465; succinate dehydrogenase cytochrome b subunit: sdhC (PT015_23480); succinate dehydrogenase membrane anchor subunit: PT015_23475.
7. Fumarate <=> (S)-Malate. (S)-Malate <=> Fumarate + H2O (R01082, EC 4.2.1.2). Catalysed by fumarate hydratase, class II: PT015_11800.
8. (S)-Malate <=> Oxaloacetate. (S)-Malate + NAD+ <=> Oxaloacetate + NADH + H+ (R00342, EC 1.1.1.37). Catalysed by malate dehydrogenase: PT015_10875. Alternatively: (S)-Malate + Quinone <=> Oxaloacetate + Hydroquinone (R00361, EC 1.1.5.4). Catalysed by malate dehydrogenase (quinone): mqo (PT015_02030).

## Reaction sequence 4
1. Sulfate <=> Adenylyl sulfate. ATP + Sulfate <=> Diphosphate + Adenylyl sulfate (R00529, EC 2.7.7.4). Catalysed by bifunctional enzyme CysN/CysC: cysC (PT015_10420), cysC (PT015_11190); sulfate adenylyltransferase subunit 2: cysD (PT015_10425), cysD (PT015_11185).
2. Adenylyl sulfate <=> 3'-Phosphoadenylyl sulfate. ATP + Adenylyl sulfate <=> ADP + 3'-Phosphoadenylyl sulfate (R00509, EC 2.7.1.25). Catalysed by bifunctional enzyme CysN/CysC: cysC.
3. 3'-Phosphoadenylyl sulfate <=> Sulfite. Thioredoxin + 3'-Phosphoadenylyl sulfate <=> Thioredoxin disulfide + Sulfite + Adenosine 3',5'-bisphosphate (R02021, EC 1.8.4.8). Catalysed by phosphoadenosine phosphosulfate reductase: PT015_08215.
4. Sulfite <=> Hydrogen sulfide. Hydrogen sulfide + 3 NADP+ + 3 H2O <=> Sulfite + 3 NADPH + 3 H+ (R00858, EC 1.8.1.2). Catalysed by sulfite reductase (NADPH) flavoprotein alpha-component: PT015_04390. Alternatively: Hydrogen sulfide + 6 Oxidized ferredoxin + 3 H2O <=> Sulfite + 6 Reduced ferredoxin + 6 H+ (R00859, EC 1.8.7.1). Catalysed by sulfite reductase (ferredoxin): PT015_08210.

## Reaction sequence 5
1. Acetyl-CoA <=> Acetyl phosphate. Acetyl-CoA + Orthophosphate <=> CoA + Acetyl phosphate (R00230, EC 2.3.1.8). Catalysed by phosphate acetyltransferase: pta (PT015_20485).
2. Acetyl phosphate <=> Acetate. ATP + Acetate <=> ADP + Acetyl phosphate (R00315, EC 2.7.2.1). Catalysed by acetate kinase: PT015_20490.

## Reaction sequence 6 (genes listed for only part of it)
1. Acetyl-CoA <=> Pyruvate. 2 Reduced ferredoxin + Acetyl-CoA + CO2 + 2 H+ <=> 2 Oxidized ferredoxin + Pyruvate + CoA (R01196, EC 1.2.7.11). Catalysed by 2-oxoglutarate/2-oxoacid ferredoxin oxidoreductase subunit alpha: PT015_08690; 2-oxoglutarate/2-oxoacid ferredoxin oxidoreductase subunit beta: PT015_08685.
2. Pyruvate <=> Phosphoenolpyruvate. ATP + Pyruvate + Orthophosphate <=> AMP + Phosphoenolpyruvate + Diphosphate (R00206, EC 2.7.9.1). Catalysed by pyruvate, orthophosphate dikinase: PT015_11595.
3. Phosphoenolpyruvate <=> Oxaloacetate. Orthophosphate + Oxaloacetate <=> H2O + Phosphoenolpyruvate + CO2 (R00345, EC 4.1.1.31). Catalysed by phosphoenolpyruvate carboxylase: ppc (PT015_03895).
* Alternative to steps 2-3: Pyruvate <=> Oxaloacetate. ATP + Pyruvate + HCO3- <=> ADP + Orthophosphate + Oxaloacetate (R00344, EC 6.4.1.1). Catalysed by pyruvate carboxylase: PT015_01625, PT015_11560.
4. Oxaloacetate <=> (S)-Malate. Reaction R00342 (PT015_10875), as in step 8 of reaction sequence 3.
5. (S)-Malate <=> Fumarate. Reaction R01082 (PT015_11800), as in step 7 of reaction sequence 3.
6. Fumarate <=> Succinate. Reaction R02164 (PT015_19640, sdhA, PT015_19635, PT015_23465, sdhC, PT015_23475), as in step 6 of reaction sequence 3.
7. Succinate <=> Succinyl-CoA. ATP + Succinate + CoA <=> ADP + Orthophosphate + Succinyl-CoA (R00405, EC 6.2.1.5). Catalysed by succinyl-CoA synthetase alpha subunit: sucD (PT015_12870); succinyl-CoA synthetase beta subunit: sucC (PT015_12875).
8. Succinyl-CoA <=> 2-Oxoglutarate. 2 Reduced ferredoxin + Succinyl-CoA + CO2 + 2 H+ <=> 2 Oxidized ferredoxin + 2-Oxoglutarate + CoA (R01197, EC 1.2.7.11, 1.2.7.3). Catalysed by 2-oxoglutarate/2-oxoacid ferredoxin oxidoreductase subunit alpha: PT015_08690; 2-oxoglutarate/2-oxoacid ferredoxin oxidoreductase subunit beta: PT015_08685.
9. 2-Oxoglutarate <=> Isocitrate. Isocitrate + NADP+ <=> 2-Oxoglutarate + CO2 + NADPH + H+ (R00267, EC 1.1.1.42). Catalysed by isocitrate dehydrogenase: PT015_23365.
10. Isocitrate <=> cis-Aconitate. Isocitrate <=> cis-Aconitate + H2O (R01900, EC 4.2.1.3). Catalysed by aconitate hydratase: PT015_03715, acnA.
11. cis-Aconitate <=> Citrate. Citrate <=> cis-Aconitate + H2O (R01325, EC 4.2.1.3). Catalysed by aconitate hydratase: PT015_03715, acnA.
12. Citrate <=> (3S)-Citryl-CoA. Reaction R01322. No gene is listed for this step.
13. (3S)-Citryl-CoA <=> Oxaloacetate + Acetyl-CoA. Reaction R00354. No gene is listed for this step.

## Reaction sequence 7 (genes listed for only part of it)
1. CO2 + D-Ribulose 1,5-bisphosphate <=> 3-Phospho-D-glycerate. Reaction R00024. No gene is listed for this step.
2. 3-Phospho-D-glycerate <=> 3-Phospho-D-glyceroyl phosphate. ATP + 3-Phospho-D-glycerate <=> ADP + 3-Phospho-D-glyceroyl phosphate (R01512, EC 2.7.2.3). Catalysed by phosphoglycerate kinase: PT015_03870.
3. 3-Phospho-D-glyceroyl phosphate <=> D-Glyceraldehyde 3-phosphate. D-Glyceraldehyde 3-phosphate + Orthophosphate + NAD+ <=> 3-Phospho-D-glyceroyl phosphate + NADH + H+ (R01061, EC 1.2.1.12). Catalysed by glyceraldehyde 3-phosphate dehydrogenase (phosphorylating): gap (PT015_03865).
4. D-Glyceraldehyde 3-phosphate <=> Glycerone phosphate (R01015, EC 5.3.1.1). Catalysed by triosephosphate isomerase (TIM): tpiA (PT015_03875).
5. D-Glyceraldehyde 3-phosphate + Glycerone phosphate <=> D-Fructose 1,6-bisphosphate. D-Fructose 1,6-bisphosphate <=> Glycerone phosphate + D-Glyceraldehyde 3-phosphate (R01068, EC 4.1.2.13). Catalysed by fructose-bisphosphate aldolase, class I: PT015_00495; fructose-bisphosphate aldolase, class II: fbaA (PT015_20295).
6. D-Fructose 1,6-bisphosphate <=> D-Fructose 6-phosphate. D-Fructose 1,6-bisphosphate + H2O <=> D-Fructose 6-phosphate + Orthophosphate (R00762, EC 3.1.3.11). Catalysed by fructose-1,6-bisphosphatase II: glpX (PT015_11795).
7. D-Fructose 6-phosphate + D-Glyceraldehyde 3-phosphate <=> D-Erythrose 4-phosphate + D-Xylulose 5-phosphate. Reaction R01067 (tkt), as in step 8 of reaction sequence 1.
8. D-Erythrose 4-phosphate + Glycerone phosphate <=> Sedoheptulose 1,7-bisphosphate. Sedoheptulose 1,7-bisphosphate <=> Glycerone phosphate + D-Erythrose 4-phosphate (R01829, EC 4.1.2.13). Catalysed by fructose-bisphosphate aldolase, class I: PT015_00495; fructose-bisphosphate aldolase, class II: fbaA.
9. From the product of step 7: D-Erythrose 4-phosphate + D-Fructose 6-phosphate <=> Sedoheptulose 7-phosphate + D-Glyceraldehyde 3-phosphate. Reaction R08575 (tal), as in step 7 of reaction sequence 1.
10. From the product of step 8: Sedoheptulose 1,7-bisphosphate <=> Sedoheptulose 7-phosphate. Reaction R01845. No gene is listed for this step.
11. Sedoheptulose 7-phosphate + D-Glyceraldehyde 3-phosphate <=> D-Ribose 5-phosphate + D-Xylulose 5-phosphate. Reaction R01641 (tkt), as in step 6 of reaction sequence 1.
12. D-Ribose 5-phosphate <=> D-Ribulose 5-phosphate. Reaction R01056 (PT015_08750), as in step 5 of reaction sequence 1.
13. From the product of step 11: D-Xylulose 5-phosphate <=> D-Ribulose 5-phosphate. Reaction R01529 (rpe), as in step 4 of reaction sequence 1.
14. D-Ribulose 5-phosphate <=> D-Ribulose 1,5-bisphosphate. Reaction R01523. No gene is listed for this step.

## Reaction sequence 8
1. 5-Amino-6-(1-D-ribitylamino)uracil <=> 5-Amino-5-(4-hydroxybenzyl)-6-(D-ribitylimino)-5,6-dihydrouracil. 5-Amino-6-(1-D-ribitylamino)uracil + L-Tyrosine + S-Adenosyl-L-methionine <=> 5-Amino-5-(4-hydroxybenzyl)-6-(D-ribitylimino)-5,6-dihydrouracil + Iminoglycine + L-Methionine + 5'-Deoxyadenosine (R12161, EC 2.5.1.147). Catalysed by FO synthase: PT015_11255.
2. 5-Amino-5-(4-hydroxybenzyl)-6-(D-ribitylimino)-5,6-dihydrouracil <=> 7,8-Didemethyl-8-hydroxy-5-deazariboflavin. 5-Amino-5-(4-hydroxybenzyl)-6-(D-ribitylimino)-5,6-dihydrouracil + S-Adenosyl-L-methionine <=> 7,8-Didemethyl-8-hydroxy-5-deazariboflavin + Ammonia + L-Methionine + 5'-Deoxyadenosine (R12162, EC 4.3.1.32). Catalysed by FO synthase: PT015_11255.
3. New starting compound: (2S)-2-Phospholactate <=> (2S)-Lactyl-2-diphospho-5'-guanosine. (2S)-2-Phospholactate + GTP <=> (2S)-Lactyl-2-diphospho-5'-guanosine + Diphosphate (R09397, EC 2.7.7.68). Catalysed by 2-phospho-L-lactate/phosphoenolpyruvate guanylyltransferase: cofC (PT015_01545).
4. (2S)-Lactyl-2-diphospho-5'-guanosine + 7,8-Didemethyl-8-hydroxy-5-deazariboflavin <=> Coenzyme F420-0. 7,8-Didemethyl-8-hydroxy-5-deazariboflavin + (2S)-Lactyl-2-diphospho-5'-guanosine <=> Coenzyme F420-0 + GMP (R09398, EC 2.7.8.28). Catalysed by LPPG:FO 2-phospho-L-lactate transferase: cofD (PT015_23830).
5. Coenzyme F420-0 <=> Coenzyme F420-1. Coenzyme F420-0 + GTP + L-Glutamate <=> Coenzyme F420-1 + GDP + Orthophosphate (R09399, EC 6.3.2.31). Catalysed by dehydro coenzyme F420 reductase / coenzyme F420-0:L-glutamate ligase / coenzyme F420-1:gamma-L-glutamate ligase: PT015_23825.
6. Coenzyme F420-1 <=> Coenzyme F420. Coenzyme F420-1 + GTP + L-Glutamate <=> Coenzyme F420 + GDP + Orthophosphate (R09400, EC 6.3.2.34). Catalysed by dehydro coenzyme F420 reductase / coenzyme F420-0:L-glutamate ligase / coenzyme F420-1:gamma-L-glutamate ligase: PT015_23825.

## Further reactions
* Acetyl-CoA <=> Malonyl-CoA. ATP + Acetyl-CoA + HCO3- <=> ADP + Orthophosphate + Malonyl-CoA (R00742, EC 6.4.1.2). Catalysed by acetyl-CoA carboxylase biotin carboxyl carrier protein: PT015_24065; acetyl-CoA/propionyl-CoA/long-chain acyl-CoA carboxylase, biotin carboxylase, biotin carboxyl carrier protein: PT015_23650; acetyl-CoA/propionyl-CoA carboxylase carboxyl transferase subunit: PT015_07485.
* 3-Hydroxypropionyl-CoA <=> Propenoyl-CoA. 3-Hydroxypropionyl-CoA <=> Propenoyl-CoA + H2O (R03045, EC 4.2.1.17). Catalysed by enoyl-CoA hydratase: PT015_01000, PT015_04080, PT015_08855, PT015_11950; 3-hydroxyacyl-CoA dehydrogenase / enoyl-CoA hydratase / 3-hydroxybutyryl-CoA epimerase: PT015_13760.
* Propanoyl-CoA <=> (S)-Methylmalonyl-CoA. ATP + Propanoyl-CoA + HCO3- <=> ADP + Orthophosphate + (S)-Methylmalonyl-CoA (R01859, EC 6.4.1.3). Catalysed by acetyl-CoA/propionyl-CoA/long-chain acyl-CoA carboxylase, biotin carboxylase, biotin carboxyl carrier protein: PT015_23650; acetyl-CoA/propionyl-CoA carboxylase carboxyl transferase subunit: PT015_07485; propionyl-CoA/long-chain acyl-CoA carboxylase carboxyl transferase subunit: PT015_23680; acyl-CoA carboxylase epsilon subunit: PT015_23675.
* (S)-Methylmalonyl-CoA <=> (R)-Methylmalonyl-CoA. (R)-Methylmalonyl-CoA <=> (S)-Methylmalonyl-CoA (R02765, EC 5.1.99.1). Catalysed by methylmalonyl-CoA/ethylmalonyl-CoA epimerase: mce (PT015_09675).
* (R)-Methylmalonyl-CoA <=> Succinyl-CoA (R00833, EC 5.4.99.2). Catalysed by methylmalonyl-CoA mutase: mutA (PT015_04210), scpA (PT015_04215); methylmalonyl-CoA mutase, N-terminal domain: PT015_01325; methylmalonyl-CoA mutase, C-terminal domain: PT015_01330.
* 2-Methylfumaryl-CoA <=> 3-Methylfumaryl-CoA (R09283, EC 5.4.1.3). Catalysed by 2-methylfumaryl-CoA isomerase: PT015_09470.
* Crotonoyl-CoA <=> (S)-3-Hydroxybutanoyl-CoA. (S)-3-Hydroxybutanoyl-CoA <=> Crotonoyl-CoA + H2O (R03026, EC 4.2.1.17). Catalysed by enoyl-CoA hydratase: PT015_01000, PT015_04080, PT015_08855, PT015_11950; 3-hydroxyacyl-CoA dehydrogenase / enoyl-CoA hydratase / 3-hydroxybutyryl-CoA epimerase: PT015_13760.
* (S)-3-Hydroxybutanoyl-CoA <=> Acetoacetyl-CoA. (S)-3-Hydroxybutanoyl-CoA + NAD+ <=> Acetoacetyl-CoA + NADH + H+ (R01975, EC 1.1.1.35). Catalysed by 3-hydroxyacyl-CoA dehydrogenase / enoyl-CoA hydratase / 3-hydroxybutyryl-CoA epimerase: PT015_13760.
* Acetoacetyl-CoA <=> Acetyl-CoA. 2 Acetyl-CoA <=> CoA + Acetoacetyl-CoA (R00238, EC 2.3.1.16, 2.3.1.9). Catalysed by acetyl-CoA C-acetyltransferase: PT015_05830, PT015_06105, PT015_09475, PT015_09670, PT015_11930, PT015_12865, PT015_13420, PT015_13510, PT015_13765, PT015_14870, PT015_15300, PT015_15410, PT015_15495, PT015_19615; acetyl-CoA acyltransferase: PT015_02155, PT015_09335, PT015_11430, PT015_14125, PT015_18080, PT015_19975.
* (2S)-Ethylmalonyl-CoA <=> (2R)-Ethylmalonyl-CoA (R09979, EC 5.1.99.1). Catalysed by methylmalonyl-CoA/ethylmalonyl-CoA epimerase: mce.
* Oxaloacetate + Acetyl-CoA <=> Citrate. Citrate + CoA <=> Acetyl-CoA + H2O + Oxaloacetate (R00351, EC 2.3.3.1). Catalysed by citrate synthase: PT015_11565, PT015_13585, PT015_13600.
* Isocitrate <=> Oxalosuccinate. Isocitrate + NADP+ <=> Oxalosuccinate + NADPH + H+ (R01899, EC 1.1.1.42). Catalysed by isocitrate dehydrogenase: PT015_23365.
* Oxalosuccinate <=> 2-Oxoglutarate. Oxalosuccinate <=> 2-Oxoglutarate + CO2 (R00268, EC 1.1.1.42). Catalysed by isocitrate dehydrogenase: PT015_23365.
* 2-Oxoglutarate <=> L-Glutamate. L-Glutamate + NADP+ + H2O <=> 2-Oxoglutarate + Ammonia + NADPH + H+ (R00248, EC 1.4.1.13). Catalysed by glutamate synthase (NADPH) large chain: gltB (PT015_17150); glutamate synthase (NADPH) small chain: PT015_17145.
* 5-Aminopentanoate <=> 5-Oxopentanoate. 5-Aminopentanoate + 2-Oxoglutarate <=> 5-Oxopentanoate + L-Glutamate (R02274, EC 2.6.1.48). Catalysed by 4-aminobutyrate aminotransferase / (S)-3-amino-2-methylpropionate transaminase / 5-aminovalerate transaminase: gabT (PT015_03220).
* 5-Oxopentanoate <=> Glutarate. 5-Oxopentanoate + NAD+ + H2O <=> Glutarate + NADH + H+ (R02401, EC 1.2.1.20). Catalysed by succinate-semialdehyde dehydrogenase / glutarate-semialdehyde dehydrogenase: PT015_10555, PT015_19560.
* Glutaryl-CoA <=> Crotonoyl-CoA. Glutaryl-CoA + Electron-transferring flavoprotein <=> Crotonoyl-CoA + Reduced electron-transferring flavoprotein + CO2 (R02488, EC 1.3.8.6). Catalysed by glutaryl-CoA dehydrogenase: PT015_20385.
* Glycine <=> L-Serine. 5,10-Methylenetetrahydrofolate + Glycine + H2O <=> Tetrahydrofolate + L-Serine (R00945, EC 2.1.2.1). Catalysed by glycine hydroxymethyltransferase: glyA (PT015_11830).
* D-Glycerate <=> 2-Phospho-D-glycerate. D-Glycerate + ATP <=> 2-Phospho-D-glycerate + ADP (R08572, EC 2.7.1.165). Catalysed by glycerate 2-kinase: PT015_07170.
* 2-Phospho-D-glycerate <=> Phosphoenolpyruvate. 2-Phospho-D-glycerate <=> Phosphoenolpyruvate + H2O (R00658, EC 4.2.1.11). Catalysed by enolase 1/2/3: eno (PT015_12120).
* 2-(1,2-Epoxy-1,2-dihydrophenyl)acetyl-CoA <=> 2-Oxepin-2(3H)-ylideneacetyl-CoA (R09837, EC 5.3.3.18). Catalysed by 2-(1,2-epoxy-1,2-dihydrophenyl)acetyl-CoA isomerase: PT015_09430, PT015_09825, PT015_09835, PT015_24035.
* 3-Oxo-5,6-dehydrosuberyl-CoA <=> 5-Carboxy-2-pentenoyl-CoA. 3-Oxo-5,6-dehydrosuberyl-CoA + CoA <=> 5-Carboxy-2-pentenoyl-CoA + Acetyl-CoA (R09839, EC 2.3.1.223). Catalysed by 2-(1,2-epoxy-1,2-dihydrophenyl)acetyl-CoA isomerase: PT015_09430, PT015_09825, PT015_09835, PT015_24035.
* 5-Carboxy-2-pentenoyl-CoA <=> (3S)-3-Hydroxyadipyl-CoA. 5-Carboxy-2-pentenoyl-CoA + H2O <=> (3S)-3-Hydroxyadipyl-CoA (R06942, EC 4.2.1.17). Catalysed by enoyl-CoA hydratase: PT015_01000, PT015_04080, PT015_08855, PT015_11950; 3-hydroxyacyl-CoA dehydrogenase / enoyl-CoA hydratase / 3-hydroxybutyryl-CoA epimerase: PT015_13760.
* (3S)-3-Hydroxyadipyl-CoA <=> 3-Oxoadipyl-CoA. (3S)-3-Hydroxyadipyl-CoA + NAD+ <=> 3-Oxoadipyl-CoA + NADH + H+ (R06941, EC 1.1.1.157, 1.1.1.35). Catalysed by 3-hydroxybutyryl-CoA dehydrogenase: PT015_20980, PT015_24020; 3-hydroxyacyl-CoA dehydrogenase / enoyl-CoA hydratase / 3-hydroxybutyryl-CoA epimerase: PT015_13760.
* 3-Oxoadipyl-CoA <=> Succinyl-CoA. Succinyl-CoA + Acetyl-CoA <=> CoA + 3-Oxoadipyl-CoA (R00829, EC 2.3.1.16). Catalysed by acetyl-CoA acyltransferase: PT015_02155, PT015_09335, PT015_11430, PT015_14125, PT015_18080, PT015_19975.
* 5,10-Methylenetetrahydromethanopterin <=> 5-Methyl-5,6,7,8-tetrahydromethanopterin. 5,10-Methylenetetrahydromethanopterin + Reduced coenzyme F420 <=> 5-Methyl-5,6,7,8-tetrahydromethanopterin + Coenzyme F420 (R04464, EC 1.5.98.2). Catalysed by 5,10-methylenetetrahydromethanopterin reductase: PT015_06220.
* Acetate <=> Acetyl-CoA. ATP + Acetate + CoA <=> AMP + Diphosphate + Acetyl-CoA (R00235, EC 6.2.1.1). Catalysed by acetyl-CoA synthetase: acs (PT015_16055).
* 10-Formyltetrahydrofolate <=> 5,10-Methenyltetrahydrofolate. 5,10-Methenyltetrahydrofolate + H2O <=> 10-Formyltetrahydrofolate + H+ (R01655, EC 3.5.4.9). Catalysed by methylenetetrahydrofolate dehydrogenase (NADP+) / methenyltetrahydrofolate cyclohydrolase: PT015_23325.
* 5,10-Methenyltetrahydrofolate <=> 5,10-Methylenetetrahydrofolate. 5,10-Methylenetetrahydrofolate + NADP+ <=> 5,10-Methenyltetrahydrofolate + NADPH (R01220, EC 1.5.1.5). Catalysed by methylenetetrahydrofolate dehydrogenase (NADP+) / methenyltetrahydrofolate cyclohydrolase: PT015_23325.
* (2R)-3-Sulfolactate <=> 3-Sulfopyruvate. (2R)-3-Sulfolactate + NAD+ <=> 3-Sulfopyruvate + NADH + H+ (R07136, EC 1.1.1.37). Catalysed by malate dehydrogenase: PT015_10875.
* L-Aspartate <=> 4-Phospho-L-aspartate. ATP + L-Aspartate <=> ADP + 4-Phospho-L-aspartate (R00480, EC 2.7.2.4). Catalysed by aspartate kinase: PT015_16335.
* 4-Phospho-L-aspartate <=> L-Aspartate 4-semialdehyde. L-Aspartate 4-semialdehyde + Orthophosphate + NADP+ <=> 4-Phospho-L-aspartate + NADPH + H+ (R02291, EC 1.2.1.11). Catalysed by aspartate-semialdehyde dehydrogenase: PT015_16330.
* 2-Hydroxycyclohexane-1-carbonyl-CoA <=> 2-Oxocyclohexane-1-carbonyl-CoA. 2-Hydroxycyclohexane-1-carbonyl-CoA + NAD+ <=> 2-Oxocyclohexane-1-carbonyl-CoA + NADH + H+ (R05582, EC 1.1.1.-). Catalysed by 2-hydroxycyclohexanecarboxyl-CoA dehydrogenase: PT015_01420, PT015_13950, PT015_18685, PT015_24430.
* 3-Oxopropanoate <=> Acetyl-CoA. 3-Oxopropanoate + CoA + NAD+ <=> Acetyl-CoA + CO2 + NADH + H+ (R00705, EC 1.2.1.18, 1.2.1.27). Catalysed by malonate-semialdehyde dehydrogenase (acetylating) / methylmalonate-semialdehyde dehydrogenase: PT015_22645.
* 3-Oxopropanoate <=> Acetyl-CoA. 3-Oxopropanoate + CoA + NADP+ <=> Acetyl-CoA + CO2 + NADPH + H+ (R00706, EC 1.2.1.18). Catalysed by malonate-semialdehyde dehydrogenase (acetylating) / methylmalonate-semialdehyde dehydrogenase: PT015_22645.
* D-Fructose 6-phosphate <=> D-Fructose 1,6-bisphosphate. ATP + D-Fructose 6-phosphate <=> ADP + D-Fructose 1,6-bisphosphate (R00756, EC 2.7.1.11). Catalysed by ATP-dependent phosphofructokinase / diphosphate-dependent phosphofructokinase: PT015_01275.
* 2-Oxo-2,3-dihydrofuran-5-acetate <=> 3-Oxoadipate. 2-Oxo-2,3-dihydrofuran-5-acetate + H2O <=> 3-Oxoadipate (R02991, EC 3.1.1.24). Catalysed by 3-oxoadipate enol-lactonase: PT015_01445.
* 4-Isopropylbenzaldehyde <=> p-Cumate. 4-Isopropylbenzaldehyde + NAD+ + H2O <=> p-Cumate + NADH + H+ (R05235, EC 1.2.1.29). Catalysed by p-cumic aldehyde dehydrogenase: PT015_07275.
* Nitrite <=> Ammonia. Ammonia + 3 NAD+ + 2 H2O <=> Nitrite + 3 NADH + 3 H+ (R00787, EC 1.7.1.15). Catalysed by nitrite reductase (NADH) large subunit: nirB (PT015_04380); nitrite reductase (NADH) small subunit: nirD (PT015_04375).
* Acetaldehyde <=> Acetate. Acetaldehyde + NAD+ + H2O <=> Acetate + NADH + H+ (R00710, EC 1.2.1.3). Catalysed by aldehyde dehydrogenase (NAD+): PT015_00665, PT015_08985, PT015_09525, PT015_09945, PT015_10130, PT015_11110, PT015_13945, PT015_14910, PT015_18655, PT015_18980, PT015_19505, PT015_20175.
* Acetaldehyde <=> Acetate. Acetaldehyde + NADP+ + H2O <=> Acetate + NADPH + H+ (R00711, EC 1.2.1.-). Catalysed by aldehyde dehydrogenase: PT015_20930.
* Glycolate <=> Glyoxylate. Glycolate + Oxygen <=> Glyoxylate + Hydrogen peroxide (R00475, EC 1.1.3.15). Catalysed by glycolate dehydrogenase FAD-linked subunit: PT015_10560.
* Glycolate <=> Glyoxylate. Glycolate + Acceptor <=> Glyoxylate + Reduced acceptor (R00476, EC 1.1.99.14). Catalysed by glycolate dehydrogenase FAD-linked subunit: PT015_10560.
* Succinate + 2-Hydroxy-2,4-pentadienoate <=> 2-Hydroxy-6-oxonona-2,4-diene-1,9-dioate. 2-Hydroxy-2,4-pentadienoate + Succinate <=> 2-Hydroxy-6-oxonona-2,4-diene-1,9-dioate + H2O (R02603, EC 3.7.1.14). Catalysed by 2-hydroxy-6-oxonona-2,4-dienedioate hydrolase: PT015_14005, PT015_14330.
* (S)-Malate <=> Glyoxylate. (S)-Malate + CoA <=> Acetyl-CoA + H2O + Glyoxylate (R00472, EC 2.3.3.9). Catalysed by malate synthase: PT015_05705.
* Pyruvate <=> Phosphoenolpyruvate. ATP + Pyruvate <=> ADP + Phosphoenolpyruvate (R00200, EC 2.7.1.40). Catalysed by pyruvate kinase: pyk (PT015_04750).
* Phosphoenolpyruvate <=> Enolpyruvoyl-2-diphospho-5'-guanosine. Phosphoenolpyruvate + GTP <=> Enolpyruvoyl-2-diphospho-5'-guanosine + Diphosphate (R12646, EC 2.7.7.105). Catalysed by 2-phospho-L-lactate/phosphoenolpyruvate guanylyltransferase: cofC.
* Enolpyruvoyl-2-diphospho-5'-guanosine + 7,8-Didemethyl-8-hydroxy-5-deazariboflavin <=> Dehydro coenzyme F420-0. Enolpyruvoyl-2-diphospho-5'-guanosine + 7,8-Didemethyl-8-hydroxy-5-deazariboflavin <=> GMP + Dehydro coenzyme F420-0 (R12648, EC 2.7.8.28). Catalysed by LPPG:FO 2-phospho-L-lactate transferase: cofD.
* Dehydro coenzyme F420-0 <=> Coenzyme F420-0. Coenzyme F420-0 + FMN <=> Dehydro coenzyme F420-0 + Reduced FMN (R12720, EC 1.3.8.17). Catalysed by dehydro coenzyme F420 reductase / coenzyme F420-0:L-glutamate ligase / coenzyme F420-1:gamma-L-glutamate ligase: PT015_23825.
* Pyruvate <=> Acetyl-CoA. Pyruvate + CoA + NAD+ <=> Acetyl-CoA + CO2 + NADH + H+ (R00209, EC 1.2.1.104). Catalysed by pyruvate dehydrogenase E1 component: aceE (PT015_07455); dihydrolipoyl dehydrogenase: lpdA (PT015_20950); pyruvate dehydrogenase E2 component (dihydrolipoyllysine-residue acetyltransferase): sucB (PT015_07230).
* Pyruvate + Succinate semialdehyde <=> 2,4-Dihydroxyhept-2-enedioate. Succinate semialdehyde + Pyruvate <=> 2,4-Dihydroxyhept-2-enedioate (R01647, EC 4.1.2.52). Catalysed by 4-hydroxy-2-oxoheptanedioate aldolase: PT015_09800.
* Succinate semialdehyde <=> Succinate. Succinate semialdehyde + NAD+ + H2O <=> Succinate + NADH + H+ (R00713, EC 1.2.1.16). Catalysed by succinate-semialdehyde dehydrogenase / glutarate-semialdehyde dehydrogenase: PT015_10555, PT015_19560.
* Succinate semialdehyde <=> Succinate. Succinate semialdehyde + NADP+ + H2O <=> Succinate + NADPH + H+ (R00714, EC 1.2.1.16, 1.2.1.79). Catalysed by succinate-semialdehyde dehydrogenase / glutarate-semialdehyde dehydrogenase: PT015_10555, PT015_19560.
* (S)-3-Hydroxybutanoyl-CoA <=> Acetoacetyl-CoA. (S)-3-Hydroxybutanoyl-CoA + NADP+ <=> Acetoacetyl-CoA + NADPH + H+ (R01976, EC 1.1.1.157). Catalysed by 3-hydroxybutyryl-CoA dehydrogenase: PT015_20980, PT015_24020.
* Oxaloacetate <=> Phosphoenolpyruvate. GTP + Oxaloacetate <=> GDP + Phosphoenolpyruvate + CO2 (R00431, EC 4.1.1.32). Catalysed by phosphoenolpyruvate carboxykinase (GTP): PT015_19370.
* Oxaloacetate <=> Phosphoenolpyruvate. ITP + Oxaloacetate <=> IDP + Phosphoenolpyruvate + CO2 (R00726, EC 4.1.1.32). Catalysed by phosphoenolpyruvate carboxykinase (GTP): PT015_19370.
* Adipyl-CoA <=> 5-Carboxy-2-pentenoyl-CoA. Adipyl-CoA + FAD <=> 5-Carboxy-2-pentenoyl-CoA + FADH2 (R06943, EC 1.3.99.-). Catalysed by acyl-CoA dehydrogenase: PT015_09485.
* L-Glutamate <=> L-Glutamine. 2 L-Glutamate + NADP+ <=> L-Glutamine + 2-Oxoglutarate + NADPH + H+ (R00114, EC 1.4.1.13). Catalysed by glutamate synthase (NADPH) large chain: gltB; glutamate synthase (NADPH) small chain: PT015_17145.
* L-Glutamate <=> 2-Oxoglutarate. L-Glutamate + NAD+ + H2O <=> 2-Oxoglutarate + Ammonia + NADH + H+ (R00243, EC 1.4.1.2). Catalysed by glutamate dehydrogenase: PT015_08805.
* 2-Oxoglutarate <=> Succinyl-CoA. 2-Oxoglutarate + CoA + NAD+ <=> Succinyl-CoA + CO2 + NADH + H+ (R08549, EC 1.2.1.105). Catalysed by dihydrolipoyl dehydrogenase: lpdA; multifunctional 2-oxoglutarate metabolism enzyme: PT015_10680.
* L-Glutamate <=> 4-Aminobutanoate. L-Glutamate <=> 4-Aminobutanoate + CO2 (R00261, EC 4.1.1.15). Catalysed by glutamate decarboxylase: PT015_22895.
* 4-Aminobutanoate <=> Succinate semialdehyde. 4-Aminobutanoate + 2-Oxoglutarate <=> Succinate semialdehyde + L-Glutamate (R01648, EC 2.6.1.19). Catalysed by 4-aminobutyrate aminotransferase / (S)-3-amino-2-methylpropionate transaminase / 5-aminovalerate transaminase: gabT.
* L-Glutamate <=> L-Glutamyl-tRNA(Glu). tRNA(Glu) + L-Glutamate + ATP <=> L-Glutamyl-tRNA(Glu) + Diphosphate + AMP (R05578, EC 6.1.1.17). Catalysed by glutamyl-tRNA synthetase: PT015_00540.
* L-Glutamyl-tRNA(Glu) <=> (S)-4-Amino-5-oxopentanoate. L-Glutamyl-tRNA(Glu) + NADPH + H+ <=> (S)-4-Amino-5-oxopentanoate + tRNA(Glu) + NADP+ (R04109, EC 1.2.1.70). Catalysed by glutamyl-tRNA reductase: PT015_21235.
* (S)-4-Amino-5-oxopentanoate <=> 5-Aminolevulinate. 5-Aminolevulinate <=> (S)-4-Amino-5-oxopentanoate (R02272, EC 5.4.3.8). Catalysed by glutamate-1-semialdehyde 2,1-aminomutase: hemL (PT015_21330).
* 5-Aminolevulinate <=> Porphobilinogen. 2 5-Aminolevulinate <=> Porphobilinogen + 2 H2O (R00036, EC 4.2.1.24). Catalysed by porphobilinogen synthase: hemB (PT015_21250).
* Porphobilinogen <=> Hydroxymethylbilane. 4 Porphobilinogen + H2O <=> Hydroxymethylbilane + 4 Ammonia (R00084, EC 2.5.1.61). Catalysed by hydroxymethylbilane synthase: hemC (PT015_21240).
* Hydroxymethylbilane <=> Uroporphyrinogen III. Hydroxymethylbilane <=> Uroporphyrinogen III + H2O (R03165, EC 4.2.1.75). Catalysed by uroporphyrinogen-III synthase: PT015_04365; uroporphyrinogen III methyltransferase / synthase: PT015_21245.
* Uroporphyrinogen III <=> Precorrin 2. 2 S-Adenosyl-L-methionine + Uroporphyrinogen III <=> 2 S-Adenosyl-L-homocysteine + Precorrin 2 (R03194, EC 2.1.1.107). Catalysed by uroporphyrin-III C-methyltransferase / precorrin-2 dehydrogenase / sirohydrochlorin ferrochelatase: cobA (PT015_02035); uroporphyrinogen III methyltransferase / synthase: PT015_21245.
* Precorrin 2 <=> Sirohydrochlorin. Precorrin 2 + NAD+ <=> Sirohydrochlorin + NADH + H+ (R03947, EC 1.3.1.76). Catalysed by uroporphyrin-III C-methyltransferase / precorrin-2 dehydrogenase / sirohydrochlorin ferrochelatase: cobA.
* Isocitrate <=> Glyoxylate. Isocitrate <=> Succinate + Glyoxylate (R00479, EC 4.1.3.1). Catalysed by isocitrate/methylisocitrate lyase: aceA.
* 3-Phospho-D-glycerate <=> 3-Phosphonooxypyruvate. 3-Phospho-D-glycerate + NAD+ <=> 3-Phosphonooxypyruvate + NADH + H+ (R01513, EC 1.1.1.95). Catalysed by D-3-phosphoglycerate dehydrogenase / 2-oxoglutarate reductase: serA (PT015_01480), PT015_09790, PT015_22570.
* D-Fructose 6-phosphate <=> D-Erythrose 4-phosphate. D-Fructose 6-phosphate + Orthophosphate <=> Acetyl phosphate + D-Erythrose 4-phosphate + H2O (R00761, EC 4.1.2.22). Catalysed by xylulose-5-phosphate/fructose-6-phosphate phosphoketolase: PT015_00270.
* D-Fructose 6-phosphate <=> D-Fructose 1,6-bisphosphate. Diphosphate + D-Fructose 6-phosphate <=> Orthophosphate + D-Fructose 1,6-bisphosphate (R00764, EC 2.7.1.90). Catalysed by ATP-dependent phosphofructokinase / diphosphate-dependent phosphofructokinase: PT015_01275.
* D-Ribose 5-phosphate <=> 5-Phospho-alpha-D-ribose 1-diphosphate. ATP + D-Ribose 5-phosphate <=> AMP + 5-Phospho-alpha-D-ribose 1-diphosphate (R01049, EC 2.7.6.1). Catalysed by ribose-phosphate pyrophosphokinase: PT015_12345, PT015_24355.
* L-Serine <=> O-Acetyl-L-serine. L-Serine + Acetyl-CoA <=> O-Acetyl-L-serine + CoA (R00586, EC 2.3.1.30). Catalysed by serine O-acetyltransferase: cysE (PT015_07910).
* Hydrogen sulfide + O-Acetyl-L-serine <=> Acetate + L-Cysteine. O-Acetyl-L-serine + Hydrogen sulfide <=> L-Cysteine + Acetate (R00897, EC 2.5.1.47). Catalysed by cysteine synthase: cysK (PT015_07905).
* L-Serine <=> 5,10-Methylenetetrahydromethanopterin. L-Serine + 5,6,7,8-Tetrahydromethanopterin <=> 5,10-Methylenetetrahydromethanopterin + Glycine + H2O (R09099, EC 2.1.2.1). Catalysed by glycine hydroxymethyltransferase: glyA.

This pathway is Microbial metabolism in diverse environments - Candidatus Mycobacterium wuenschmannii.
KEGG pathway mwu01120
Class: Pathway map
